A KEGG organism pathway
Organism: Listeria monocytogenes SLCC2378 (serotype 4e) (Prokaryotes > Bacteria > Bacilli > Listeria)
The steps and any description are KEGG's general ones. This genome's genes are matched to them by orthology.

Reaction sequence 1:
Step 1: Chorismate <=> Isochorismate (R01717, EC 5.4.4.2). Catalysed by menaquinone-specific isochorismate synthase: menF (LMOSLCC2378_1697).
Step 2: Isochorismate => 2-Succinyl-5-enolpyruvyl-6-hydroxy-3-cyclohexene-1-carboxylate. Isochorismate + 2-Oxoglutarate <=> 2-Succinyl-5-enolpyruvyl-6-hydroxy-3-cyclohexene-1-carboxylate + CO2 (R08165, EC 2.2.1.9). Catalysed by 2-succinyl-5-enolpyruvyl-6-hydroxy-3-cyclohexene-1-carboxylate synthase: menD (LMOSLCC2378_1696).
Step 3: 2-Succinyl-5-enolpyruvyl-6-hydroxy-3-cyclohexene-1-carboxylate => (1R,6R)-6-Hydroxy-2-succinylcyclohexa-2,4-diene-1-carboxylate. 2-Succinyl-5-enolpyruvyl-6-hydroxy-3-cyclohexene-1-carboxylate <=> (1R,6R)-6-Hydroxy-2-succinylcyclohexa-2,4-diene-1-carboxylate + Pyruvate (R08166, EC 4.2.99.20). Catalysed by 2-succinyl-6-hydroxy-2,4-cyclohexadiene-1-carboxylate synthase: LMOSLCC2378_1695.
Step 4: (1R,6R)-6-Hydroxy-2-succinylcyclohexa-2,4-diene-1-carboxylate => 2-Succinylbenzoate. 2-Succinylbenzoate + H2O <=> (1R,6R)-6-Hydroxy-2-succinylcyclohexa-2,4-diene-1-carboxylate (R04031, EC 4.2.1.113). Catalysed by o-succinylbenzoate synthase: menC (LMOSLCC2378_2524).
Step 5: 2-Succinylbenzoate => 2-Succinylbenzoyl-CoA. ATP + 2-Succinylbenzoate + CoA <=> AMP + Diphosphate + 2-Succinylbenzoyl-CoA (R04030, EC 6.2.1.26). Catalysed by o-succinylbenzoate---CoA ligase: menE (LMOSLCC2378_1693).
Step 6: 2-Succinylbenzoyl-CoA <=> 1,4-Dihydroxy-2-naphthoyl-CoA. 2-Succinylbenzoyl-CoA <=> 1,4-Dihydroxy-2-naphthoyl-CoA + H2O (R07263, EC 4.1.3.36). Catalysed by naphthoate synthase: menB (LMOSLCC2378_1694).
Step 7: 1,4-Dihydroxy-2-naphthoyl-CoA => 1,4-Dihydroxy-2-naphthoate. 1,4-Dihydroxy-2-naphthoyl-CoA + H2O <=> 1,4-Dihydroxy-2-naphthoate + CoA (R07262, EC 3.1.2.28). Catalysed by 1,4-dihydroxy-2-naphthoyl-CoA hydrolase: LMOSLCC2378_2390.
Step 8: 1,4-Dihydroxy-2-naphthoate + all-trans-Polyprenyl diphosphate => Demethylmenaquinol. all-trans-Polyprenyl diphosphate + 1,4-Dihydroxy-2-naphthoate <=> Demethylmenaquinol + Diphosphate + CO2 (R10757, EC 2.5.1.74). Catalysed by 1,4-dihydroxy-2-naphthoate polyprenyltransferase: menA (LMOSLCC2378_1698).
Step 9: Demethylmenaquinol => Menaquinol. Demethylmenaquinol + S-Adenosyl-L-methionine <=> Menaquinol + S-Adenosyl-L-homocysteine (R09736, EC 2.1.1.163). Catalysed by demethylmenaquinone methyltransferase / 2-methoxy-6-polyprenyl-1,4-benzoquinol methylase: menH (LMOSLCC2378_1954).

Further reactions:
2-Methoxy-6-all-trans-polyprenyl-1,4-benzoquinol => 5-Methoxy-2-methyl-3-(all-trans-polyprenyl)benzene-1,4-diol. S-Adenosyl-L-methionine + 2-Methoxy-6-all-trans-polyprenyl-1,4-benzoquinol <=> S-Adenosyl-L-homocysteine + 5-Methoxy-2-methyl-3-(all-trans-polyprenyl)benzene-1,4-diol (R09737, EC 2.1.1.201). Catalysed by demethylmenaquinone methyltransferase / 2-methoxy-6-polyprenyl-1,4-benzoquinol methylase: menH.
Phylloquinone => Phylloquinol. Phylloquinone + NADH + H+ <=> Phylloquinol + NAD+ (R03816, EC 1.6.5.2). Catalysed by NAD(P)H dehydrogenase (quinone): LMOSLCC2378_1811; NAD(P)H dehydrogenase (quinone): LMOSLCC2378_0469.
Menaquinone => Menaquinol. Menaquinone + H+ + NADH <=> Menaquinol + NAD+ (R02964, EC 1.6.5.2). Catalysed by NAD(P)H dehydrogenase (quinone): LMOSLCC2378_1811; NAD(P)H dehydrogenase (quinone): LMOSLCC2378_0469.
2-Polyprenyl-6-methoxy-1,4-benzoquinone + S-Adenosyl-L-methionine <=> 2-Polyprenyl-3-methyl-6-methoxy-1,4-benzoquinone + S-Adenosyl-L-homocysteine (R08774). Catalysed by demethylmenaquinone methyltransferase / 2-methoxy-6-polyprenyl-1,4-benzoquinol methylase: menH.

The pathway described above: Ubiquinone and other terpenoid-quinone biosynthesis - Listeria monocytogenes SLCC2378 (serotype 4e)
KEGG pathway lmoo00130
Class: Metabolism > Metabolism of cofactors and vitamins

Modules complete in this genome:
Menaquinone biosynthesis, chorismate (+ polyprenyl-PP) => menaquinol (M00116)
